Arginine and proline metabolism in an organism or community that the file does not name
Subsystem of P. distasonis H1 (complicatedZ/CGP), a genome-scale metabolic model of an organism or community that the file does not name. It holds 17 reactions and 17 genes.
The model file names no subsystems; reactions are grouped by the subsystem or pathway that their identifiers have in BiGG, VMH, KEGG or MetaCyc, so a group may be only a fragment of its pathway.

1. carbamoyl-phosphate:N2-succinyl-L-ornithine carbamoyltransferase (rxn14372_c0), EC 2.1.3.11
   H+ + Carbamoylphosphate + N2-Succinyl-L-ornithine -> Phosphate + N-Succinyl-L-citrulline  (cytosol)
   Genes: BHIDAHBG_02691

2. 4-Guanidinobutanamide amidohydrolase (rxn02275_c0), EC 3.5.1.4
   H2O + 4-Guanidinobutanamide -> NH3 + 4-Guanidinobutanoate  (cytosol)
   Genes: BHIDAHBG_00332

3. L-arginine carboxy-lyase (agmatine-forming) (rxn00405_c0), EC 4.1.1.19
   L-Arginine + H+ -> CO2 + Agmatine  (cytosol)
   Genes: BHIDAHBG_00313

4. Agmatine iminohydrolase (rxn01029_c0), EC 3.5.3.12
   H2O + Agmatine -> NH3 + N-Carbamoylputrescine  (cytosol)
   Genes: BHIDAHBG_00331

5. N-Carbamoylputrescine amidohydrolase (rxn00853_c0), EC 3.5.1.53
   H2O + 2 H+ + N-Carbamoylputrescine -> CO2 + NH3 + Putrescine  (cytosol)
   Genes: BHIDAHBG_00332

6. carboxyspermidine:NADP+ oxidoreductase (rxn15947_c0), EC 1.5.1.-, 1.5.1.43
   NADPH + H+ + Putrescine + L-Aspartate4-semialdehyde <-> H2O + NADP + (2S)-2-amino-5-[(3-aminopropyl)amino]pentanoate  (cytosol)
   Genes: BHIDAHBG_00043

7. carboxyspermidine carboxy-lyase (spermidine-forming) (rxn15949_c0), EC 4.1.1.-, 4.1.1.96
   H+ + (2S)-2-amino-5-[(3-aminopropyl)amino]pentanoate -> CO2 + Spermidine  (cytosol)
   Genes: BHIDAHBG_00576

8. L-Arginine amidinohydrolase (rxn00394_c0), EC 3.5.3.1
   H2O + L-Arginine -> Ornithine + Urea  (cytosol)
   Genes: BHIDAHBG_01145 or BHIDAHBG_04417

9. L-Ornithine:2-oxo-acid aminotransferase (rxn00467_c0), EC 2.6.1.13
   2-Oxoglutarate + Ornithine <-> L-Glutamate + L-Glutamate5-semialdehyde  (cytosol)
   Genes: BHIDAHBG_04416

10. ATP:L-glutamate 5-phosphotransferase (rxn00179_c0), EC 2.7.2.11
   ATP + L-Glutamate -> ADP + L-Glutamyl 5-phosphate  (cytosol)
   Genes: BHIDAHBG_02688

11. L-glutamate-5-semialdehyde:NADP+ 5-oxidoreductase (phosphorylating) (rxn02373_c0), EC 1.2.1.41
   NADPH + H+ + L-Glutamyl 5-phosphate -> NADP + Phosphate + L-Glutamate5-semialdehyde  (cytosol)
   Genes: BHIDAHBG_02689

12. L-Glutamate 5-semialdehyde:NAD+ oxidoreductase (rxn00183_c0), EC 1.2.1.88, 1.5.1.12
   H2O + NAD + L-Glutamate5-semialdehyde -> NADH + L-Glutamate + 2 H+  (cytosol)
   Genes: BHIDAHBG_02683

13. Acetyl-CoA:L-glutamate N-acetyltransferase (rxn00192_c0), EC 2.3.1.1
   Acetyl-CoA + L-Glutamate -> CoA + H+ + N-Acetyl-L-glutamate  (cytosol)
   Genes: BHIDAHBG_00625 or BHIDAHBG_02648 or BHIDAHBG_02107

14. L-glutamate 5-semialdehyde dehydratase (spontaneous) (rxn02374_c0)
   L-Glutamate5-semialdehyde -> H2O + H+ + 1-Pyrroline-5-carboxylate  (cytosol)

15. L-Proline:NADP+ 5-oxidoreductase (rxn00931_c0), EC 1.5.1.2
   NADP + L-Proline <-> NADPH + 2 H+ + 1-Pyrroline-5-carboxylate  (cytosol)
   Genes: BHIDAHBG_02681

16. L-Proline:NAD+ 5-oxidoreductase (rxn00929_c0), EC 1.5.1.2
   NAD + L-Proline <-> NADH + 2 H+ + 1-Pyrroline-5-carboxylate  (cytosol)
   Genes: BHIDAHBG_02681

17. N-acetyl-L-glutamate-5-semialdehyde:NADP+ 5-oxidoreductase (phosphrylating) (rxn02465_c0), EC 1.2.1.38
   NADPH + H+ + n-acetylglutamyl-phosphate -> NADP + Phosphate + 2-Acetamido-5-oxopentanoate  (cytosol)
   Genes: BHIDAHBG_01506